One subsystem of Lachnobacterium_bovis_NK4B19_[LacbovNK4B19_FD]-draft (thh32/MiMiC2), a genome-scale metabolic model of Lachnobacterium bovis NK4B19: 10 reactions and 3 genes.

- H+ + NADH + Propanal ⇌ NAD + Optal in the cytosol. Propane-1,3-diol:NAD+ 1-oxidoreductase (EC 1.1.1.202), encoded by scaffold00011_57264_56065 or scaffold00056_5789_4749.
- H2O + O2 + Tyramine → NH3 + H2O2 + 4-Hydroxyphenylacetaldehyde in the cytosol. Tyramine:oxygen oxidoreductase(deaminating)(flavin-containing) (EC 1.4.3.21), encoded by scaffold00003_67252_68499.
- H2O + O2 + Aminoacetone → NH3 + H2O2 + 2-Oxopropanal in the cytosol. Aminoacetone:oxygen oxidoreductase(deaminating)(flavin-containing) (EC 1.4.3.21), encoded by scaffold00003_67252_68499.
- H2O + O2 + Phenethylamine → NH3 + H2O2 + alpha-Tolualdehyde in the cytosol. Phenethylamine:oxygen oxidoreductase (deaminating) (EC 1.4.3.21), encoded by scaffold00003_67252_68499.
- H2O + O2 + 1,3-Propanediamine → NH3 + H2O2 + 3-Aminopropanal in the cytosol. primary-amine oxidase (EC 1.4.3.21), encoded by scaffold00003_67252_68499.
- O2 + N-Methylputrescine → NH3 + H2O2 + 1-Methylpyrrolinium in the cytosol. primary-amine oxidase (EC 1.4.3.21), encoded by scaffold00003_67252_68499.
- H2O + O2 + Dopamine → NH3 + H2O2 + Protocatechuatealdehyde in the cytosol. 4-(2-Aminoethyl)-1,2-benzenediol:oxygen oxidoreductase(deaminating)(flavin-containing) (EC 1.4.3.21), encoded by scaffold00003_67252_68499.
- H2O + O2 + N-Methylputrescine → NH3 + H2O2 + 4-Methylaminobutanal in the cytosol. rxn03639 (EC 1.4.3.21), encoded by scaffold00003_67252_68499.
- H2O + O2 + Methanamine → NH3 + H2O2 + Formaldehyde in the cytosol. methylamine:oxygen oxidoreductase (deaminating) (copper-containing) (EC 1.4.3.21), encoded by scaffold00003_67252_68499.
- H2O + O2 + Cadaverine → NH3 + H2O2 + 5-Aminopentanal in the cytosol. primary-amine oxidase (EC 1.4.3.21), encoded by scaffold00003_67252_68499.

Genes: scaffold00011_57264_56065, scaffold00056_5789_4749, scaffold00003_67252_68499

Subsystem: phenylethanol biosynthesis